DNA replication - Edwardsiella sp. EA181011
KEGG pathway edw03030
Organism: Edwardsiella sp. EA181011 (Prokaryotes > Bacteria > Enterobacteria > Edwardsiella)
The steps and any description are KEGG's general ones. This genome's genes are matched to them by orthology.
Only part of this genome's gene assignments is listed here.
Class: Genetic Information Processing > Replication and repair

A complex network of interacting proteins and enzymes is required for DNA replication. Generally, DNA replication follows a multistep enzymatic pathway. At the DNA replication fork, a DNA helicase (DnaB or MCM complex) precedes the DNA synthetic machinery and unwinds the duplex parental DNA in cooperation with the SSB or RPA. On the leading strand, replication occurs continuously in a 5 to 3 direction, whereas on the lagging strand, DNA replication occurs discontinuously by synthesis and joining of short Okazaki fragments. In prokaryotes, the leading strand replication apparatus consists of a DNA polymerase (pol III core), a sliding clamp (beta), and a clamp loader (gamma delta complex). The DNA primase (DnaG) is needed to form RNA primers. Normally, during replication of the lagging-strand DNA template, an RNA primer is removed either by an RNase H or by the 5 to 3 exonuclease activity of DNA pol I, and the DNA ligase joins the Okazaki fragments. In eukaryotes, three DNA polymerases (alpha, delta, and epsilon) have been identified. DNA primase forms a permanent complex with DNA polymerase alpha. PCNA and RFC function as a clamp and a clamp loader. FEN 1 and RNase H1 remove the RNA from the Okazaki fragments and DNA ligase I joins the DNA.

Genes:
  ligA (QY76_14545): NAD-dependent DNA ligase LigA [K01972; EC 6.5.1.2]
  QY76_01655: DNA helicase [K02314; EC 5.6.2.3]
  dnaG (QY76_00630): DNA primase [K02316; EC 2.7.7.101]
  QY76_03050: DNA polymerase I [K02335; EC 2.7.7.7]
  dnaE (QY76_16565): DNA polymerase III subunit alpha [K02337; EC 2.7.7.7]
  QY76_02765: DNA polymerase III subunit beta [K02338; EC 2.7.7.7]
  QY76_05120: DNA polymerase III subunit chi [K02339; EC 2.7.7.7]
  holA (QY76_07285): DNA polymerase III subunit delta [K02340; EC 2.7.7.7]
  QY76_09775: DNA polymerase III subunit delta' [K02341; EC 2.7.7.7]
  QY76_06230: DNA polymerase III subunit epsilon [K02342; EC 2.7.7.7]
  QY76_15095: DNA polymerase III subunits gamma and tau [K02343; EC 2.7.7.7]
  QY76_00515: DNA polymerase III subunit psi [K02344; EC 2.7.7.7]
  QY76_12235: DNA polymerase III subunit theta [K02345; EC 2.7.7.7]
  QY76_06225: ribonuclease H [K03469; EC 3.1.26.4]
  rnhB (QY76_16570): ribonuclease HII [K03470; EC 3.1.26.4]
